Glutathione metabolism in Corynebacterium ulcerans (strain BR-AD22)
Subsystem of Path2Models BMID000000141648, a genome-scale metabolic model of Corynebacterium ulcerans (strain BR-AD22). It holds 9 reactions and 12 genes.
The model assigns no subsystems; reactions are grouped by the KEGG pathway of their KEGG reaction, so a group may be only a fragment of its pathway. Arrows are two-way because the pipeline did not curate directions.

1. D-glucose-6-phosphate:NADP+ 1-oxidoreductase, EC 1.1.1.49
   H(+) + 6-O-phosphono-D-glucono-1,5-lactone + NADPH <-> NADP(+) + beta-D-glucose 6-phosphate(2-)  (intracellular)
   Genes: CULC22_01215 or MetaCyc_GHG6_1241_MONOMER

2. 6-phospho-D-gluconate:NADP+ 2-oxidoreductase (decarboxylating), EC 1.1.1.-, 1.1.1.44
   CO(2) + D-ribulose 5-phosphate(2-) + NADPH <-> 6-phosphonatooxy-D-gluconate + NADP(+)  (intracellular)
   Genes: CULC22_01074 or MetaCyc_GHG6_1098_MONOMER

3. Isocitrate:NADP+ oxidoreductase (decarboxylating), EC 1.1.1.42
   CO(2) + 2-oxoglutarate + NADPH <-> NADP(+) + isocitrate(3-)  (intracellular)
   Genes: CULC22_00510

4. glutathione:NADP+ oxidoreductase, EC 1.6.4.2, 1.8.1.7
   H(+) + glutathione disulfide(2-) + NADPH <-> NADP(+) + 2 glutathione  (intracellular)
   Genes: CULC22_01405 or MetaCyc_GHG6_1438_MONOMER

5. glutathione:hydrogen-peroxide oxidoreductase, EC 1.11.1.9
   hydrogen peroxide + 2 glutathione <-> glutathione disulfide(2-) + 2 H2O  (intracellular)
   Genes: CULC22_01906 or MetaCyc_GHG6_1952_MONOMER

6. glutathione:lipid-hydroperoxide oxidoreductase, EC 1.11.1.12
   lipid + glutathione disulfide(2-) + 2 H2O <-> alkyl hydroperoxide + 2 glutathione  (intracellular)
   Genes: MetaCyc_GHG6_1952_MONOMER

7. R04951, EC 3.4.11.1, 3.4.11.2, 3.4.11.23, 3.4.13.-
   H2O + R-S-Cysteinylglycine <-> S-alkyl-L-cysteine + glycine  (intracellular)
   Genes: CULC22_01765 or CULC22_01552

8. L-cysteinylglycine dipeptidase, EC 3.4.11.1, 3.4.11.2, 3.4.11.23, 3.4.13.-, 3.4.13.18, 3.4.13.3
   H2O + L-cysteinylglycine <-> glycine + L-cysteine zwitterion  (intracellular)
   Genes: CULC22_01765 or CULC22_01552

9. L-ornithine carboxy-lyase (putrescine-forming), EC 4.1.1.17
   H(+) + L-ornithinium(1+) <-> putrescine + CO(2)  (intracellular)
   Genes: MetaCyc_GHG6_685_MONOMER